Ubiquinone synthesis in Mus musculus
Subsystem of Mus musculus (BaloniLab/iMiceBrain), a genome-scale metabolic model of Mus musculus. It holds 12 reactions and 5 genes.

- 4-Hydroxybenzoate + All Trans Decaprenyl Diphosphate → 3-Decaprenyl-4-Hydroxybenzoate + Diphosphate in the mitochondrion. Hydroxybenzoate Decaprenyltransferase (EC 2.5.1.39), encoded by Coq2. MetaNetX MNXR100567.
- H+ + Oxygen + NADH + 3-Decaprenyl-4-Hydroxybenzoate → H2O + NAD+ + 3-Decaprenyl-4,5-Dihdydroxybenzoate in the mitochondrion. Hydroxylation of 3-Decaprenyl-4-hydroxybenzoate (NADH), no gene assigned. MetaNetX MNXR94864.
- 3-Decaprenyl-4,5-Dihdydroxybenzoate + S-Adenosyl-L-Methionine → H+ + S-Adenosyl-L-Homocysteine + 3-Decaprenyl-4-Hydroxy-5-Methoxybenzoate in the mitochondrion. Dihydroxydecaprenylbenzoate methyltransferase, encoded by Coq3. MetaNetX MNXR97391.
- H+ + 3-Decaprenyl-4-Hydroxy-5-Methoxybenzoate → CO2 + 2-Decaprenyl-6-Methoxyphenol in the mitochondrion. 3-Decaprenyl-4-hydroxy-5-methoxybenzoate  decarboxylation (EC 4.1.1), no gene assigned. MetaNetX MNXR97774.
- Oxygen + 2-Decaprenyl-6-Methoxyphenol → H2O + 2-Decaprenyl-6-Methoxy-1,4-Benzoquinone in the mitochondrion. Ubiquinone biosynthesis monooxgenase COQ6, encoded by Coq6. MetaNetX MNXR96852.
- S-Adenosyl-L-Methionine + 2-Decaprenyl-6-Methoxy-1,4-Benzoquinone → H+ + S-Adenosyl-L-Homocysteine + 2-Decaprenyl-6-Methoxy-3-Methyl-1,4-Benzoquinone in the mitochondrion. Ubiquinone biosynthesis methyltransferase COQ5, no gene assigned. MetaNetX MNXR96851.
- H+ + NADPH + Oxygen + 2-Decaprenyl-6-Methoxy-3-Methyl-1,4-Benzoquinone → H2O + NADP+ + 2-Decaprenyl-5-Hydroxy-6-Methoxy-3-Methyl-1,4-Benzoquinone in the mitochondrion. Ubiquinone biosynthesis COQ7, encoded by Coq7. MetaNetX MNXR96853.
- S-Adenosyl-L-Methionine + 2-Decaprenyl-5-Hydroxy-6-Methoxy-3-Methyl-1,4-Benzoquinone → H+ + S-Adenosyl-L-Homocysteine + Ubiquinone-10 in the mitochondrion. Methyltransferase COQ3, encoded by Coq3. MetaNetX MNXR96850.
- 3 H+ + NADPH + Oxygen + 2-Decaprenyl-6-Methoxyphenol → H2O + NADP+ + 2-Methoxy-6-All Trans-Decaprenyl-2-Methoxy-1,4-Benzoquinol in the mitochondrion. HMR 6907, encoded by Coq6.
- S-Adenosyl-L-Methionine + 2-Methoxy-6-All Trans-Decaprenyl-2-Methoxy-1,4-Benzoquinol → H+ + S-Adenosyl-L-Homocysteine + 6-Methoxy-3-Methyl-2-All-Trans-Decaprenyl-1,4-Benzoquinol in the mitochondrion. 2-Methoxy-6-Polyprenyl-1, 4-Benzoquinol Methylase, encoded by Coq5.
- H+ + NADPH + Oxygen + 6-Methoxy-3-Methyl-2-All-Trans-Decaprenyl-1,4-Benzoquinol → H2O + NADP+ + 3-Demethylubiquinol-10 in the mitochondrion. HMR 6909, encoded by Coq7.
- S-Adenosyl-L-Methionine + 3-Demethylubiquinol-10 → 3 H+ + S-Adenosyl-L-Homocysteine + Ubiquinol-10 in the mitochondrion. 3-Demethylubiquinol 3-O-Methyltransferase, encoded by Coq3.